AGORA2 Staphylococcus epidermidis VCU129: Flavonoid, isoflavonoid, and polyphenol metabolism
Organism: Staphylococcus epidermidis VCU129
16 reactions and 18 genes.

1. S-Adenosyl-L-methionine:zymosterol C-methyltransferase
   S-Adenosyl-L-methionine + zymosterol <=> S-Adenosyl-L-homocysteine + Fecosterol + H+  (cytosol)
   Genes: WP_002490948.1 or SEVCU129_RS10125

2. S-Adenosyl-L-methionine: Cycloartenol Methyltransferase
   S-Adenosyl-L-methionine + Cycloartenol <=> 24-Methylenecycloartanol + S-Adenosyl-L-homocysteine + H+  (cytosol)
   Genes: SEVCU129_RS10125 or WP_002490948.1

3. S-adenosyl-L-methionine:16-methoxy-2,3-dihydro-3-hydroxytabersonine N-methyltransferase
   16-Methoxy-2,3-dihydro-3-hydroxytabersonine + S-Adenosyl-L-methionine <=> S-Adenosyl-L-homocysteine + Deacetoxyvindoline + H+  (cytosol)
   Genes: WP_002475645.1 or SEVCU129_RS11095

4. Deoxylimonate A-ring-lactonohydrolase
   Deoxylimonate + H2O <=> Deoxylimononic acid D-ring-lactone + H+  (cytosol)
   Genes: SEVCU129_RS05555 or WP_002491383.1 or WP_002446716.1 or SEVCU129_RS05585 or SEVCU129_RS00280 or WP_002491360.1

5. hydroxycinnamoyl-CoA:anthocyanidin 3,5-diglucoside 5-O-glucoside-6-O-hydroxycinnamoyltransferase
   Caffeoyl-CoA + Pelargonidin 3,5-di-beta-D-glucoside <=> CoA + H+ + Pelargonidin 3-glucoside 5-caffeoylglucoside  (cytosol)
   Genes: SEVCU129_RS10425

6. hydroxycinnamoyl-CoA:anthocyanidin 3,5-diglucoside 5-O-glucoside-6-O-hydroxycinnamoyltransferase
   Caffeoyl-CoA + Delphinidin 3,5-diglucoside <=> CoA + Delphinidin 3-glucoside 5-caffoyl-glucoside + H+  (cytosol)
   Genes: SEVCU129_RS10425

7. hydroxycinnamoyl-CoA:anthocyanidin 3,5-diglucoside 5-O-glucoside-6-O-hydroxycinnamoyltransferase
   4-coumaroyl-CoA(4-) + Pelargonidin 3,5-di-beta-D-glucoside <=> Pelargonidin 3-O-beta-D-glucoside 5-O-(6-coumaroyl-beta-D-glucoside) + CoA  (cytosol)
   Genes: SEVCU129_RS10425

8. hydroxycinnamoyl-CoA:anthocyanidin 3,5-diglucoside 5-O-glucoside-6-O-hydroxycinnamoyltransferase
   4-coumaroyl-CoA(4-) + Delphinidin 3,5-diglucoside <=> Delphinidin 3-O-beta-D-glucoside 5-O-(6-coumaroyl-beta-D-glucoside) + CoA  (cytosol)
   Genes: SEVCU129_RS10425

9. hydroxycinnamoyl-CoA:anthocyanidin 3,5-diglucoside 5-O-glucoside-6-O-hydroxycinnamoyltransferase
   Caffeoyl-CoA + Cyanin <=> Cyanidin 3-glucoside 5-caffeoylglucoside + CoA + H+  (cytosol)
   Genes: SEVCU129_RS10425

10. hydroxycinnamoyl-CoA:anthocyanidin 3,5-diglucoside 5-O-glucoside-6-O-hydroxycinnamoyltransferase
   4-coumaroyl-CoA(4-) + Cyanin <=> Cyanidin 3-O-beta-D-glucoside 5-O-(6-coumaroyl-beta-D-glucoside) + CoA  (cytosol)
   Genes: SEVCU129_RS10425

11. 4-Methylumbelliferyl-acetate acylhydrolase
   4-Methylumbelliferyl acetate + H2O <=> Acetate + H+ + Hymecromone  (cytosol)
   Genes: WP_002491663.1

12. (R)-mandelate:NAD+ 2-oxidoreductase
   NAD+ + (R)-Mandelate <=> Benzoylformate + H+ + NADH  (cytosol)
   Genes: WP_002491002.1 or SEVCU129_RS10315

13. (R)-(+)-Citronellal:NAD+ Oxidoreductase
   H2O + NAD+ + (R)-(+)-Citronellal <=> Citronellate + 2 H+ + NADH  (cytosol)
   Genes: SEVCU129_RS10315 or WP_002491002.1

14. (S)-(-)-Citronellal:NAD+ Oxidoreductase
   H2O + NAD+ + (S)-3,7-Dimethyloct-6-enal <=> Citronellate + 2 H+ + NADH  (cytosol)
   Genes: SEVCU129_RS10315 or WP_002491002.1

15. violaxanthin-neoxanthin isomerase (epoxide-opening)
   Violaxanthin <=> Neoxanthin  (cytosol)
   Genes: SEVCU129_RS08815 or WP_002490737.1 or WP_002447182.1 or WP_002491681.1

16. violaxanthin-neoxanthin isomerase (epoxide-opening)
   9-cis-Neoxanthin <=> 9-cis-Violaxanthin  (cytosol)
   Genes: WP_002447182.1 or WP_002491681.1 or WP_002490737.1 or SEVCU129_RS08815

Genes: WP_002490948.1, SEVCU129_RS10125, SEVCU129_RS05555, WP_002491383.1, WP_002446716.1, SEVCU129_RS05585, SEVCU129_RS00280, WP_002491360.1, SEVCU129_RS10425, WP_002491663.1, WP_002475645.1, SEVCU129_RS11095, WP_002491002.1, SEVCU129_RS10315, SEVCU129_RS08815, WP_002490737.1, WP_002447182.1, WP_002491681.1